MacPyrAA_SEED_model (natJimenez/eukaryo_methods): Arginine and proline metabolism
Organism: an organism or community that the file does not name
25 reactions and 22 genes.
The model file names no subsystems; reactions are grouped by the subsystem or pathway that their identifiers have in BiGG, VMH, KEGG or MetaCyc, so a group may be only a fragment of its pathway.

1. ATP:L-glutamate 5-phosphotransferase, EC 2.7.2.11
   ATP + L-Glutamate <-> ADP + L-Glutamyl 5-phosphate  (cytosol_0)
   Genes: 8862531.g15359.t1 or 5055769.estExt_Genemark4.C_22_t30239 or 976813.CE976812_5450 or 9798778.fgenesh2_pm.3__94

2. L glutamate 5 semialdehyde NADP plus 5 oxidoreductase phosphorylating, EC 1.2.1.41
   NADP + Phosphate + L-Glutamate5-semialdehyde <-> NADPH + H+ + L-Glutamyl 5-phosphate  (cytosol_0)
   Genes: 8862531.g15359.t1 or 5055769.estExt_Genemark4.C_22_t30239 or 976813.CE976812_5450 or 9798778.fgenesh2_pm.3__94

3. L-Arginine amidinohydrolase, EC 3.5.3.1
   H2O + L-Arginine -> Ornithine + Urea  (stroma_0)
   Genes: 8875937.g8960.t1

4. Carbamoyl-phosphate:L-ornithine carbamoyltransferase, EC 2.1.3.3
   Ornithine + Carbamoylphosphate <-> Phosphate + H+ + Citrulline  (stroma_0)
   Genes: unknown gene

5. N2-Acetyl-L-ornithine:L-glutamate N-acetyltransferase, EC 2.3.1.35
   L-Glutamate + N-Acetylornithine <-> Ornithine + N-Acetyl-L-glutamate  (stroma_0)
   Genes: unknown gene

6. ATP:N-acetyl-L-glutamate 5-phosphotransferase, EC 2.7.2.8
   ATP + N-Acetyl-L-glutamate <-> ADP + n-acetylglutamyl-phosphate  (stroma_0)
   Genes: 9670349.fgenesh2_kg.25__8577__TRINITY_DN3643_c0_g2_i7

7. N acetyl L glutamate 5 semialdehyde NADP plus 5 oxidoreductase phosphrylating d0, EC 1.2.1.38
   NADP + Phosphate + 2-Acetamido-5-oxopentanoate <-> NADPH + H+ + n-acetylglutamyl-phosphate  (stroma_0)
   Genes: 9407365.fgenesh2_kg.3__19269__Contig4132 or 9588541.fgenesh2_kg.17__6438__Contig1494

8. L-Arginine amidinohydrolase, EC 3.5.3.1
   H2O + L-Arginine -> Ornithine + Urea  (mitochondria_0)
   Genes: 8875937.g8960.t1

9. Ornithine oxo glutarate aminotransferase m0, EC 2.6.1.13
   2-Oxoglutarate + Ornithine <-> L-Glutamate + L-Glutamate5-semialdehyde  (mitochondria_0)
   Genes: 8865484.g1674.t1

10. L-glutamate 5-semialdehyde dehydratase (spontaneous)
   L-Glutamate5-semialdehyde -> H2O + H+ + 1-Pyrroline-5-carboxylate  (mitochondria_0)
   Genes: unknown gene

11. N2-Acetyl-L-ornithine amidohydrolase, EC 3.5.1.14, 3.5.1.16
   H2O + N-Acetylornithine <-> Acetate + Ornithine  (cytosol_0)
   Genes: 9399747.fgenesh2_kg.3__11651__TRINITY_DN16431_c0_g1_i12

12. L-Proline:NAD+ 5-oxidoreductase, EC 1.5.1.2
   NAD + L-Proline <-> NADH + 2 H+ + 1-Pyrroline-5-carboxylate  (cytosol_0)
   Genes: 671851.CE671850_2534 or 8870501.g5327.t1 or 5011218.gm4.64240_g or 9446181.fgenesh2_kg.6__3606__TRINITY_DN32782_c1_g2_i5 or 5047048.estExt_Genemark4.C_11_t50024 or 9676419.fgenesh2_kg.26__4344__Contig8850 or 8870187.g5013.t1

13. L-Proline:NADP+ 5-oxidoreductase, EC 1.5.1.2
   NADP + L-Proline <-> NADPH + 2 H+ + 1-Pyrroline-5-carboxylate  (cytosol_0)
   Genes: 8870187.g5013.t1 or 9676419.fgenesh2_kg.26__4344__Contig8850 or 9446181.fgenesh2_kg.6__3606__TRINITY_DN32782_c1_g2_i5 or 5047048.estExt_Genemark4.C_11_t50024 or 5011218.gm4.64240_g or 671851.CE671850_2534 or 8870501.g5327.t1

14. L-Proline:NAD+ 5-oxidoreductase, EC 1.5.1.2
   NAD + L-Proline <-> NADH + 2 H+ + 1-Pyrroline-5-carboxylate  (stroma_0)
   Genes: 9676419.fgenesh2_kg.26__4344__Contig8850 or 8870187.g5013.t1 or 5047048.estExt_Genemark4.C_11_t50024 or 9446181.fgenesh2_kg.6__3606__TRINITY_DN32782_c1_g2_i5 or 671851.CE671850_2534 or 8870501.g5327.t1 or 5011218.gm4.64240_g

15. L-Proline:NADP+ 5-oxidoreductase, EC 1.5.1.2
   NADP + L-Proline <-> NADPH + 2 H+ + 1-Pyrroline-5-carboxylate  (stroma_0)
   Genes: 8870501.g5327.t1 or 671851.CE671850_2534 or 5011218.gm4.64240_g or 9676419.fgenesh2_kg.26__4344__Contig8850 or 8870187.g5013.t1 or 9446181.fgenesh2_kg.6__3606__TRINITY_DN32782_c1_g2_i5 or 5047048.estExt_Genemark4.C_11_t50024

16. N2-Acetyl-L-ornithine:2-oxoglutarate aminotransferase, EC 2.6.1.11
   2-Oxoglutarate + N-Acetylornithine <-> L-Glutamate + 2-Acetamido-5-oxopentanoate  (stroma_0)
   Genes: 9807148.estExt_fgenesh2_pm.C_70173 or 9457016.fgenesh2_kg.7__1064__TRINITY_DN23848_c0_g1_i6 or 9817204.estExt_fgenesh2_pg.C_10_t10016

17. ATP:L-glutamate 5-phosphotransferase, EC 2.7.2.11
   ATP + L-Glutamate <-> ADP + L-Glutamyl 5-phosphate  (stroma_0)
   Genes: 8862531.g15359.t1 or 9798778.fgenesh2_pm.3__94 or 976813.CE976812_5450 or 5055769.estExt_Genemark4.C_22_t30239

18. L glutamate 5 semialdehyde NADP plus 5 oxidoreductase phosphorylating d0, EC 1.2.1.41
   NADP + Phosphate + L-Glutamate5-semialdehyde <-> NADPH + H+ + L-Glutamyl 5-phosphate  (stroma_0)
   Genes: 8862531.g15359.t1 or 9798778.fgenesh2_pm.3__94 or 976813.CE976812_5450 or 5055769.estExt_Genemark4.C_22_t30239

19. Acetyl-CoA:L-glutamate N-acetyltransferase, EC 2.3.1.1
   Acetyl-CoA + L-Glutamate -> CoA + H+ + N-Acetyl-L-glutamate  (stroma_0)
   Genes: unknown gene

20. L-glutamate 5-semialdehyde dehydratase (spontaneous)
   L-Glutamate5-semialdehyde -> H2O + H+ + 1-Pyrroline-5-carboxylate  (cytosol_0)
   Genes: unknown gene

21. L-glutamate 5-semialdehyde dehydratase (spontaneous)
   L-Glutamate5-semialdehyde -> H2O + H+ + 1-Pyrroline-5-carboxylate  (stroma_0)
   Genes: unknown gene

22. L-glutamate 5-semialdehyde dehydratase (spontaneous)
   L-Glutamate5-semialdehyde -> H2O + H+ + 1-Pyrroline-5-carboxylate  (vacuole_0)
   Genes: unknown gene

23. L-glutamate 5-semialdehyde dehydratase (spontaneous)
   L-Glutamate5-semialdehyde -> H2O + H+ + 1-Pyrroline-5-carboxylate  (peroxisome_0)
   Genes: unknown gene

24. L-Arginine,NADPH:oxygen oxidoreductase (nitric-oxide-forming), EC 1.14.13.39
   3 NADPH + 4 O2 + 2 L-Arginine + H+ -> 4 H2O + 3 NADP + 2 Citrulline + 2 NO  (stroma_0)
   Genes: 4970180.gm4.23202_g or 9363790.fgenesh2_kg.1__15137__TRINITY_DN7499_c0_g2_i1

25. L-Arginine,NADPH:oxygen oxidoreductase (nitric-oxide-forming), EC 1.14.13.39
   3 NADPH + 4 O2 + 2 L-Arginine + H+ -> 4 H2O + 3 NADP + 2 Citrulline + 2 NO  (mitochondria_0)
   Genes: 4970180.gm4.23202_g or 9363790.fgenesh2_kg.1__15137__TRINITY_DN7499_c0_g2_i1

Genes: 8862531.g15359.t1, 5055769.estExt_Genemark4.C_22_t30239, 976813.CE976812_5450, 9798778.fgenesh2_pm.3__94, 8875937.g8960.t1, 9399747.fgenesh2_kg.3__11651__TRINITY_DN16431_c0_g1_i12, 671851.CE671850_2534, 8870501.g5327.t1, 5011218.gm4.64240_g, 9446181.fgenesh2_kg.6__3606__TRINITY_DN32782_c1_g2_i5, 5047048.estExt_Genemark4.C_11_t50024, 9676419.fgenesh2_kg.26__4344__Contig8850, 8870187.g5013.t1, 9807148.estExt_fgenesh2_pm.C_70173, 9457016.fgenesh2_kg.7__1064__TRINITY_DN23848_c0_g1_i6, 9817204.estExt_fgenesh2_pg.C_10_t10016, 9670349.fgenesh2_kg.25__8577__TRINITY_DN3643_c0_g2_i7, 9407365.fgenesh2_kg.3__19269__Contig4132, 9588541.fgenesh2_kg.17__6438__Contig1494, 4970180.gm4.23202_g, 9363790.fgenesh2_kg.1__15137__TRINITY_DN7499_c0_g2_i1, 8865484.g1674.t1